Pentose phosphate pathway in Alkalilimnicola ehrlichei (strain MLHE-1)
Subsystem of Path2Models BMID000000140540, a genome-scale metabolic model of Alkalilimnicola ehrlichei (strain MLHE-1). It holds 16 reactions and 25 genes.
The model assigns no subsystems; reactions are grouped by the KEGG pathway of their KEGG reaction, so a group may be only a fragment of its pathway. Arrows are two-way because the pipeline did not curate directions.

reaction | equation | compartment | EC | gene rule | PMID
MNXR2184_i: D-fructose-1,6-bisphosphate D-glyceraldehyde-3-phosphate-lyase (glycerone-phosphate-forming) | D-fructofuranose 1,6-bisphosphate(4-) <=> D-glyceraldehyde 3-phosphate + glycerone phosphate | intracellular | 4.1.2.13 | Mlg_2089 or Mlg_2844 or MetaCyc_GHAX_2136_MONOMER or MetaCyc_GHAX_2900_MONOMER | -
MNXR56324_i: Sedoheptulose-7-phosphate:D-glyceraldehyde-3-phosphate glycolaldehyde transferase | sedoheptulose 7-phosphate(2-) + D-glyceraldehyde 3-phosphate <=> D-xylulose 5-phosphate(2-) + D-ribose 5-phosphate | intracellular | 2.2.1.1 | Mlg_2261 or Mlg_2841 or MetaCyc_GHAX_2310_MONOMER or MetaCyc_GHAX_2897_MONOMER | -
MNXR55861_i: ATP:D-ribose-5-phosphate diphosphotransferase | H(+) + AMP + 5-phosphoribosyl diphosphate <=> ATP + D-ribose 5-phosphate | intracellular | 2.7.6.1 | Mlg_0283 or Mlg_1731 or MetaCyc_GHAX_285_MONOMER or MetaCyc_GHAX_1775_MONOMER | -
MNXR55894_i: D-ribose-5-phosphate aldose-ketose-isomerase | D-ribulose 5-phosphate(2-) <=> D-ribose 5-phosphate | intracellular | 5.3.1.20, 5.3.1.6 | Mlg_0086 or MetaCyc_GHAX_86_MONOMER | -
MNXR55844_i: D-Ribose 1,5-phosphomutase | alpha-D-ribose 1-phosphate(2-) <=> D-ribose 5-phosphate | intracellular | 5.4.2.2, 5.4.2.7 | Mlg_2845 | -
MNXR4653_i: D-Ribulose-5-phosphate 3-epimerase | D-xylulose 5-phosphate(2-) <=> D-ribulose 5-phosphate(2-) | intracellular | 5.1.3.1 | Mlg_2834 or MetaCyc_GHAX_2890_MONOMER | -
MNXR35646_i: D-Fructose 6-phosphate:D-glyceraldehyde-3-phosphate glycolaldehyde transferase | D-xylulose 5-phosphate(2-) + D-erythrose 4-phosphate(2-) <=> D-glyceraldehyde 3-phosphate + beta-D-fructofuranose 6-phosphate(2-) | intracellular | 2.2.1.1 | Mlg_2261 or Mlg_2841 or MetaCyc_GHAX_2310_MONOMER or MetaCyc_GHAX_2897_MONOMER | -
MNXR35645_i: sedoheptulose-7-phosphate:D-glyceraldehyde-3-phosphate glyceronetransferase | D-erythrose 4-phosphate(2-) + beta-D-fructofuranose 6-phosphate(2-) <=> sedoheptulose 7-phosphate(2-) + D-glyceraldehyde 3-phosphate | intracellular | 2.2.1.2 | Mlg_0221 or MetaCyc_GHAX_221_MONOMER | -
MNXR6972_i: D-glyceraldehyde 3-phosphate:NADP+ oxidoreductase | H2O + NADP(+) + D-glyceraldehyde 3-phosphate <=> 2 H(+) + 3-phospho-D-glycerate + NADPH | intracellular | 1.2.1.9 | Mlg_1297 | -
MNXR39683_i: D-Fructose-1,6-bisphosphate 1-phosphohydrolase | H2O + D-fructofuranose 1,6-bisphosphate(4-) <=> beta-D-fructofuranose 6-phosphate(2-) + phosphate | intracellular | 3.1.3.11 | Mlg_2636 or MetaCyc_GHAX_2689_MONOMER | -
MNXR35757_i: alpha-D-Glucose 6-phosphate ketol-isomerase | beta-D-fructofuranose 6-phosphate(2-) <=> alpha-D-glucose 6-phosphate(2-) | intracellular | 5.3.1.9 | Mlg_0290 or MetaCyc_GHAX_292_MONOMER | -
MNXR6501_i: alpha-D-Glucose 6-phosphate ketol-isomerase | alpha-D-glucose 6-phosphate(2-) <=> beta-D-glucose 6-phosphate(2-) | intracellular | 5.1.3.15, 5.3.1.9 | Mlg_0290 | -
MNXR39694_i: ATP:D-fructose-6-phosphate 1-phosphotransferase | H(+) + D-fructofuranose 1,6-bisphosphate(4-) + ADP <=> ATP + beta-D-fructofuranose 6-phosphate(2-) | intracellular | 2.7.1.11 | Mlg_2636 | -
MNXR39702_i: ADP:D-fructose-6-phosphate 1-phosphotransferase | H(+) + AMP + D-fructofuranose 1,6-bisphosphate(4-) <=> ADP + beta-D-fructofuranose 6-phosphate(2-) | intracellular | 2.7.1.146 | Mlg_2636 | -
MNXR2757_i: ATP:(R)-glycerate 2-phosphotransferase | H(+) + 2-phospho-D-glycerate + ADP <=> D-glycerate + ATP | intracellular | 2.7.1.165, 2.7.1.31 | MetaCyc_GHAX_1354_MONOMER | -
MNXR18225_i: glyceraldehyde ferredoxin oxidoreductase | H(+) + reduced ferredoxin + D-glycerate <=> oxidized ferredoxin + H2O + D-glyceraldehyde | intracellular | 1.2.7.5 | Mlg_1297 | -